One subsystem of Path2Models BMID000000140288, a genome-scale metabolic model of Mesorhizobium sp. (strain BNC1): 20 reactions and 35 genes.
The model assigns no subsystems; reactions are grouped by the KEGG pathway of their KEGG reaction, so a group may be only a fragment of its pathway. Arrows are two-way because the pipeline did not curate directions.

reaction | equation | compartment | EC | gene rule | PMID
L-Glutamate:ammonia ligase (ADP-forming) | H(+) + L-glutamine zwitterion + ADP + phosphate ⇌ NH4(+) + ATP + L-glutamate | intracellular | 6.3.1.2 | Meso_0161 or Meso_1544 or Meso_1870 or MetaCyc_GI09_164_MONOMER or MetaCyc_GI09_1569_MONOMER or MetaCyc_GI09_1901_MONOMER | -
L-Glutamate:NADP+ oxidoreductase (transaminating) | H(+) + 2-oxoglutarate + L-glutamine zwitterion + NADPH ⇌ NADP(+) + 2 L-glutamate | intracellular | 1.4.1.13 | Meso_2057 or Meso_2743 or Meso_2744 or Meso_2107 or Meso_3422 or Meso_3626 or Meso_2469 or Meso_2884 | -
L-glutamate:NAD+ oxidoreductase (transaminating) | H(+) + NADH(2-) + 2-oxoglutarate + L-glutamine zwitterion ⇌ NAD(+) + 2 L-glutamate | intracellular | 1.4.1.14 | Meso_2057 or Meso_2743 or Meso_2744 or Meso_2107 or Meso_3422 or Meso_3626 or Meso_2469 or Meso_2884 or MetaCyc_GI09_2790_MONOMER or MetaCyc_GI09_2791_MONOMER | -
L-glutamate:NAD+ oxidoreductase (deaminating) | H2O + NAD(+) + L-glutamate ⇌ H(+) + NADH(2-) + NH4(+) + 2-oxoglutarate | intracellular | 1.4.1.2, 1.4.1.3, 1.4.1.4 | Meso_3422 or Meso_2057 or Meso_2107 or Meso_2743 or Meso_2744 or Meso_3626 or MetaCyc_GI09_3482_MONOMER | -
L-Glutamate:NADP+ oxidoreductase (deaminating) | H2O + NADP(+) + L-glutamate ⇌ H(+) + NH4(+) + 2-oxoglutarate + NADPH | intracellular | 1.4.1.13, 1.4.1.2, 1.4.1.3, 1.4.1.4 | Meso_2057 or Meso_2107 or Meso_2743 or Meso_2744 or Meso_3422 or Meso_3626 or MetaCyc_GI09_2791_MONOMER | -
NIRBD-RXN.c | 5 H(+) + 3 NADH(2-) + nitrite ⇌ NH4(+) + 2 H2O + 3 NAD(+) | intracellular | 1.6.6.-, 1.7.1.4 | Meso_1451 or Meso_1452 | -
nitrite:NAD+ oxidoreductase | H(+) + NADH(2-) + nitrate ⇌ nitrite + H2O + NAD(+) | intracellular | 1.17.3.2, 1.7.1.1, 1.7.1.2 | Meso_1453 or MetaCyc_GI09_1476_MONOMER | -
nitrite:acceptor oxidoreductase | nitrite + H2O + an oxidized electron acceptor ⇌ nitrate + AH2 | intracellular | 1.7.99.4 | Meso_1453 | -
nitrite:ferredoxin oxidoreductase | nitrite + 2 oxidized ferredoxin + H2O ⇌ 2 reduced ferredoxin + nitrate | intracellular | 1.7.7.2 | Meso_1453 | -
Ammonia:ferredoxin oxidoreductase | 7 H(+) + nitrite + 6 reduced ferredoxin ⇌ NH4(+) + 6 oxidized ferredoxin + 2 H2O | intracellular | 1.7.7.1 | Meso_1451 or Meso_1452 | -
Nitrite reductase (NAD(P)H) | 5 H(+) + nitrite + 3 NADPH ⇌ NH4(+) + 2 H2O + 3 NADP(+) | intracellular | 1.7.1.4 | Meso_1451 or Meso_1452 or MetaCyc_GI09_1474_MONOMER or MetaCyc_GI09_1475_MONOMER | -
nitrite:NADP+ oxidoreductase | H(+) + nitrate + NADPH ⇌ nitrite + H2O + NADP(+) | intracellular | 1.7.1.1, 1.7.1.2, 1.7.1.3 | Meso_1453 | -
ethylnitronate:oxygen 2-oxidoreductase (nitrite-forming) | H(+) + nitrite + H2O + flavin mononucleotide + acetaldehyde ⇌ FMNH2 + nitroethane + dioxygen | intracellular | 1.13.12.16 | Meso_3082 | -
nitric-oxide:ferricytochrome-c oxidoreductase | H2O + nitric oxide + ferricytochrome c ⇌ H(+) + nitrite + ferrocytochrome c | intracellular | 1.7.2.1 | Meso_2243 or Meso_4273 | -
ammonia:ferricytochrome-c oxidoreductase | 6 H(+) + nitrite + 6 ferrocytochrome c ⇌ NH4(+) + 2 H2O + 6 ferricytochrome c | intracellular | 1.7.2.2 | Meso_1451 or Meso_1452 | -
Nitrile aminohydrolase | 2 H2O + a nitrile ⇌ NH4(+) + fatty acid anion | intracellular | 3.5.5.1, 3.5.5.2, 3.5.5.5, 3.5.5.7 | Meso_0079 or MetaCyc_GI09_42_MONOMER or MetaCyc_GI09_80_MONOMER or MetaCyc_GI09_3058_MONOMER | -
Carbon-dioxide:ammonia ligase (ADP-forming,carbamate-phosphorylating) | 3 H(+) + carbamoyl phosphate(2-) + 2 ADP + phosphate ⇌ CO(2) + NH4(+) + H2O + 2 ATP | intracellular | 6.3.4.16 | Meso_2239 or Meso_3874 or MetaCyc_GI09_1033_MONOMER | -
carbonate hydro-lyase (carbon-dioxide-forming) | H(+) + bicarbonate ⇌ CO(2) + H2O | intracellular | 1.6.5.4, 4.2.1.1 | Meso_3223 or MetaCyc_GI09_3280_MONOMER | -
nitric-oxide:oxidized azurin oxidoreductase | H2O + nitric oxide + an oxidized azurin ⇌ H(+) + nitrite + a reduced azurin | intracellular | 1.7.2.1 | Meso_2243 or Meso_4273 | -
ATP:carbamate phosphotransferase | ATP + carbamate ⇌ carbamoyl phosphate(2-) + ADP | intracellular | 2.7.2.2, 6.3.4.16 | Meso_2239 or Meso_3874 | -

Subsystem: Nitrogen metabolism